Amino sugar and nucleotide sugar metabolism in Helicobacter pylori J166
Subsystem of 102611.3 (emmamglass/PATHGENN), a genome-scale metabolic model of Helicobacter pylori J166. It holds 17 reactions and 13 genes.
The model file names no subsystems; reactions are grouped by the subsystem or pathway that their identifiers have in BiGG, VMH, KEGG or MetaCyc, so a group may be only a fragment of its pathway.
The model names genes by KEGG entries, such as app:CAP2UW1_1324. These are probably homologs, not this organism's own genes.

1. CDP-4-dehydro-3,6-dideoxy-D-glucose:NAD+ 3-oxydoreductase, EC 1.17.1.1
   CDP-4-dehydro-3,6-dideoxy-D-glucose + H2O + NAD ⇌ CDP-4-dehydro-6-deoxy-D-glucose + NADH + H+  (cytosol)
   Genes: app:CAP2UW1_1324

2. CDP-4-dehydro-3,6-dideoxy-D-glucose:NADP+ 3-oxydoreductase, EC 1.17.1.1
   H2O + NADP + CDP-4-dehydro-3,6-dideoxy-D-glucose ⇌ NADPH + H+ + CDP-4-dehydro-6-deoxy-D-glucose  (cytosol)
   Genes: app:CAP2UW1_1324

3. CTP:N-acetylneuraminate cytidylyltransferase, EC 2.7.7.43
   5-acetamido-3,5-dideoxy-D-glycero-beta-D-galacto-non-2-ulopyranosonate + CTP → CMP-N-acetylneuraminate + PPi + H+  (cytosol)
   Genes: cji:CJSA_1085

4. Ctp:N-Glycoloylneuraminate Cytidylyltransferase, EC 2.7.7.43
   NeuNGc + CTP → CMP-NeuNGc + PPi + H+  (cytosol)
   Genes: cji:CJSA_1085

5. UDP-N-acetylmuramate:NADP+ oxidoreductase, EC 1.1.1.158, 1.3.1.98
   UDP-MurNAc + NADP ⇌ NADPH + H+ + UDP-N-acetylglucosamine enolpyruvate  (cytosol)
   Genes: hpl:HPB8_126

6. UDP-N-acetylmuramate:NADP+ oxidoreductase, EC 1.1.1.158, 1.3.1.98
   UDP-MurNAc + NAD ⇌ NADH + H+ + UDP-N-acetylglucosamine enolpyruvate  (cytosol)
   Genes: hpl:HPB8_126

7. chitobiose N-acetylglucosaminohydrolase, EC 3.2.1.52
   Chitobiose + H2O ⇌ 2 N-Acetyl-beta-D-glucosamine  (cytosol)
   Genes: gdj:Gdia_1396

8. Phosphoglucosamine Mutase, EC 5.4.2.10
   D-Glucosamine phosphate ⇌ D-Glucosamine1-phosphate  (cytosol)
   Genes: hpi:hp908_0083

9. Glucosamine-1-Phosphate N-Acetyltransferase, EC 2.3.1.157
   Acetyl-CoA + D-Glucosamine1-phosphate → CoA + H+ + N-Acetyl-D-glucosamine1-phosphate  (cytosol)
   Genes: hpl:HPB8_885

10. Udp-N-Acetylglucosamine Diphosphorylase, EC 2.7.7.23
   N-Acetyl-D-glucosamine1-phosphate + UTP ⇌ PPi + UDP-N-acetylglucosamine  (cytosol)
   Genes: hpl:HPB8_885

11. Udp-N-Acetylglucosamine Hydro-Lyase (Inverting; Udp-2-Acetamido-2,6-Dideoxy-Beta-L-Arabino-Hexos-4-Ulose-Forming), EC 4.2.1.115
   UDP-N-acetylglucosamine → UDP-2-acetamido-2,6-dideoxy-beta-L-arabino-4-hexulose + H2O  (cytosol)
   Genes: hpl:HPB8_1050

12. Udp-4-Amino-4,6-Dideoxy-N-Acetyl-Beta-L-Altrosamine:2-Oxoglutarate Aminotransferase, EC 2.6.1.92
   UDP-2-acetamido-4-amino-2,4,6-trideoxy-beta-L-altrose + 2-Oxoglutarate ⇌ L-Glutamate + UDP-2-acetamido-2,6-dideoxy-beta-L-arabino-4-hexulose  (cytosol)
   Genes: hpa:HPAG1_1028

13. Phosphoenolpyruvate:Udp-N-Acetyl-D-Glucosamine 1-Carboxyvinyl-Transferase, EC 2.5.1.7
   UDP-N-acetylglucosamine + Phosphoenolpyruvate → UDP-N-acetylglucosamine enolpyruvate + Phosphate  (cytosol)
   Genes: hpa:HPAG1_0633

14. acetyl-CoA:UDP-4-amino-4,6-dideoxy-N-acetyl-beta-L-altrosamine 4-N-acetyltransferase, EC 2.3.1.-, 2.3.1.202
   UDP-2-acetamido-4-amino-2,4,6-trideoxy-beta-L-altrose + Acetyl-CoA → CoA + H+ + UDP-2,4-bis(acetamido)-2,4,6-trideoxy-beta-L-altropyranose  (cytosol)
   Genes: clr:UPTC16701_1295

15. UDP-2,4-bis(acetamido)-2,4,6-trideoxy-beta-L-altropyranose hydrolase, EC 3.6.1.57
   UDP-2,4-bis(acetamido)-2,4,6-trideoxy-beta-L-altropyranose + H2O ⇌ 2,4-Bis(acetamido)-2,4,6-trideoxy-beta-L-altropyranose + UDP  (cytosol)
   Genes: heu:HPPN135_01670

16. phosphoenolpyruvate:2,4-bis(acetylamino)-2,4,6-trideoxy-beta-L-altropyranose transferase (phosphate-hydrolysing, 2,7-acetylamino-transfering, 2-carboxy-2-oxoethyl-forming), EC 2.5.1.97
   H2O + Phosphoenolpyruvate + 2,4-Bis(acetamido)-2,4,6-trideoxy-beta-L-altropyranose → 5,7-Bis(acetylamino)-3,5,7,9-tetradeoxy-L-glycero-alpha-L-manno-2-nonulopyranosonic acid + Phosphate  (cytosol)
   Genes: hph:HPLT_00935

17. CTP:pseudaminate cytidylyltransferase, EC 2.7.7.81
   5,7-Bis(acetylamino)-3,5,7,9-tetradeoxy-L-glycero-alpha-L-manno-2-nonulopyranosonic acid + CTP → CMP-5,7-diacetamido-3,5,7,9-tetradeoxy-L-glycero-alpha-L-manno-non-2-ulopyranosonate + PPi + H+  (cytosol)
   Genes: hpyi:K750_03215